Linoleate metabolism in Homo sapiens
Subsystem of recon2 (ImNotaGit/MTA), a genome-scale metabolic model of Homo sapiens. It holds 24 reactions and 17 genes.

1. RE3258 (RE3258C), EC 3.3.2.9
   H2O + 12(13)-EpOME <-> 12,13-hydroxyoctadec-9(Z)-enoate  (cytosol)
   Genes: EPHX2
   Evidence: PMID 10933884

2. RE3260 (RE3260C), EC 2.4.1.17
   UDP-D-glucuronate + 12,13-hydroxyoctadec-9(Z)-enoate -> H+ + UDP + 12-hydroxy-13-O-D-glucuronoside-octadec-9Z-enoate  (cytosol)
   Genes: UGT1A1
   Evidence: PMID 10933884

3. RE3264 (RE3264C), EC 2.4.1.17
   UDP-D-glucuronate + 12,13-hydroxyoctadec-9(Z)-enoate -> H+ + UDP + 12-O-D-glucuronoside-13-hydroxyoctadec-9Z-enoate  (cytosol)
   Genes: UGT1A1
   Evidence: PMID 10933884

4. RE3258 (RE3258R), EC 3.3.2.9
   H2O + 12(13)-EpOME <-> 12,13-hydroxyoctadec-9(Z)-enoate  (endoplasmic reticulum)
   Genes: EPHX1
   Evidence: PMID 10933884

5. RE3260 (RE3260R), EC 2.4.1.17
   UDP-D-glucuronate + 12,13-hydroxyoctadec-9(Z)-enoate -> H+ + UDP + 12-hydroxy-13-O-D-glucuronoside-octadec-9Z-enoate  (endoplasmic reticulum)
   Genes: (UGT1A9) or (UGT2B11) or (UGT2B17) or (UGT2B4) or (UGT2B7) or (UGT1A6) or (UGT1A4) or (UGT1A3) or (UGT1A5) or (UGT2B10) or (UGT2B15) or (UGT2B28) or (UGT1A7) or (UGT1A10) or (UGT1A1)
   Evidence: PMID 10933884

6. RE3264 (RE3264R), EC 2.4.1.17
   UDP-D-glucuronate + 12,13-hydroxyoctadec-9(Z)-enoate -> H+ + UDP + 12-O-D-glucuronoside-13-hydroxyoctadec-9Z-enoate  (endoplasmic reticulum)
   Genes: (UGT1A9) or (UGT2B11) or (UGT2B17) or (UGT2B4) or (UGT2B7) or (UGT1A6) or (UGT1A4) or (UGT1A3) or (UGT1A5) or (UGT2B10) or (UGT2B15) or (UGT2B28) or (UGT1A7) or (UGT1A10) or (UGT1A1)
   Evidence: PMID 10933884

7. RE3259 (RE3259C), EC 3.3.2.9
   H2O + 9(10)-EpOME <-> 9,10-hydroxyoctadec-12(Z)-enoate  (cytosol)
   Genes: EPHX2
   Evidence: PMID 10933884

8. RE3261 (RE3261C), EC 2.4.1.17
   UDP-D-glucuronate + 9,10-hydroxyoctadec-12(Z)-enoate -> H+ + UDP + 9-hydroxy-10-O-D-glucuronoside-12Z-octadecenoate  (cytosol)
   Genes: UGT1A1
   Evidence: PMID 10933884

9. RE3265 (RE3265C), EC 2.4.1.17
   UDP-D-glucuronate + 9,10-hydroxyoctadec-12(Z)-enoate -> H+ + UDP + 10-hydroxy-octadec-12Z-enoate-9-beta-D-glucuronide  (cytosol)
   Genes: UGT1A1
   Evidence: PMID 10933884

10. RE3259 (RE3259R), EC 3.3.2.9
   H2O + 9(10)-EpOME <-> 9,10-hydroxyoctadec-12(Z)-enoate  (endoplasmic reticulum)
   Genes: EPHX1
   Evidence: PMID 10933884

11. RE3261 (RE3261R), EC 2.4.1.17
   UDP-D-glucuronate + 9,10-hydroxyoctadec-12(Z)-enoate -> H+ + UDP + 9-hydroxy-10-O-D-glucuronoside-12Z-octadecenoate  (endoplasmic reticulum)
   Genes: (UGT1A9) or (UGT2B11) or (UGT2B17) or (UGT2B4) or (UGT2B7) or (UGT1A6) or (UGT1A4) or (UGT1A3) or (UGT1A5) or (UGT2B10) or (UGT2B15) or (UGT2B28) or (UGT1A7) or (UGT1A10) or (UGT1A1)
   Evidence: PMID 10933884

12. RE3265 (RE3265R), EC 2.4.1.17
   UDP-D-glucuronate + 9,10-hydroxyoctadec-12(Z)-enoate -> H+ + UDP + 10-hydroxy-octadec-12Z-enoate-9-beta-D-glucuronide  (endoplasmic reticulum)
   Genes: (UGT1A9) or (UGT2B11) or (UGT2B17) or (UGT2B4) or (UGT2B7) or (UGT1A6) or (UGT1A4) or (UGT1A3) or (UGT1A5) or (UGT2B10) or (UGT2B15) or (UGT2B28) or (UGT1A7) or (UGT1A10) or (UGT1A1)
   Evidence: PMID 10933884

13. RE3409 (RE3409C), EC 1.13.11.45
   O2 + linoleate -> 11-HpODE  (cytosol)
   Evidence: PMID 11686005

14. RE3410 (RE3410C)
   H+ + 9,10-12,13-diepoxy-octadecanoate -> H2O + 12,13-epoxy-9-alkoxy-10E-octadecenoate  (cytosol)
   Evidence: PMID 11408659, 11686005 Closed in the default model.

15. RE3408 (RE3408C)
   H+ + 12,13-epoxy-9-alkoxy-10E-octadecenoate <-> trans-4,5-epoxy-2(E)-decenal + octanoate radical  (cytosol)
   Evidence: PMID 11742529

16. RE3411 (RE3411C)
   H2O + 13(S)-HPODE(1-) <-> 4-hydroperoxy-2-nonenal + nonanoate  (cytosol)
   Evidence: PMID 11408659, 11686005

17. RE2346 (RE2346C)
   4-hydroperoxy-2-nonenal <-> H2O + 4-oxo-2-nonenal  (cytosol)
   Evidence: PMID 11408659, 11686005

18. RE3420 (RE3420C)
   1-hydroperoxy-8-carboxyoctyl 3,4-epoxynon-(2E)-enyl ether <-> 3 H+ + 4-oxo-2-nonenal + Azelaic acid  (cytosol)
   Evidence: PMID 11408659, 11686005

19. RE3417 (RE3417C)
   1-hydroperoxy-8-carboxyoctyl 3,4-epoxynon-(2E)-enyl ether <-> H+ + 3,4-epoxynonanal + Azelaic acid  (cytosol)
   Evidence: PMID 11408659, 11686005

20. RE3413 (RE3413C)
   4-hydroxy-2-nonenal <-> 3,4-epoxynonanal  (cytosol)
   Evidence: PMID 11408659, 11686005

21. RE3412 (RE3412C)
   O2 + 9,10-12,13-diepoxy-octadecanoate -> 1-hydroperoxy-8-carboxyoctyl 3,4-epoxynon-(2E)-enyl ether  (cytosol)
   Evidence: PMID 11408659, 11686005

22. RE3414 (RE3414C)
   13-oxy radical-octadecadienoate <-> pentyl radical + 13-oxo-9Z,11E-tridecadienoate  (cytosol)
   Evidence: PMID 11742529

23. RE3415 (RE3415C)
   13-oxy radical-octadecadienoate <-> 12,13-epoxylinoleic acid radical  (cytosol)
   Evidence: PMID 11742529

24. RE3407 (RE3407C)
   O2 + L-ascorbate + 12,13-epoxylinoleic acid radical -> monodehydroascorbate(1-) + 12,13-epoxy-9-hydroperoxy-10E-octadecenoate  (cytosol)
   Evidence: PMID 11742529